Quorum sensing - Salmonella enterica subsp. enterica serovar Gallinarum/pullorum RKS5078
KEGG pathway sel02024
Organism: Salmonella enterica subsp. enterica serovar Gallinarum/pullorum RKS5078 (Prokaryotes > Bacteria > Enterobacteria > Salmonella)
Derived from the reference map by orthology, which does not show that the pathway is active here.
Class: Cellular Processes > Cellular community - prokaryotes

Quorum sensing (QS) is a regulatory system that allows bacteria to share information about cell density and adjust gene expression accordingly. All QS bacteria produce and release chemical signal molecules called autoinducers (AIs) that increase in concentration as a function of cell density. The most commonly studied AIs belong to one of the following three categories: acylated homoserine lactones, also referred to as AI-1, used by Gram-negative bacteria; peptide signals, used by Gram-positive bacteria; and AI-2, used by both Gram-negative and Gram-positive bacteria. QS can be divided into at least 4 steps: production of AIs by the bacterial cell; release of AIs, either actively or passively, into the surrounding environment; recognition of AIs by specific receptors; and leading to changes in gene regulation once they exceed a threshold concentration. The processes controlled by QS include virulence, competence, conjugation, antibiotic production, motility, sporulation, and biofilm formation.

[Interactions and regulation (reference wiring, genes placed by orthology)]
* ygiY activates ygiX, kdpE and yfhA by phosphorylation.
* ygiX induces expression of flhD and flhC.
* yfhK activates yfhA by phosphorylation.
* luxS is linked to R-THMF (relation type not given).
* R-THMF is linked to ydeW (relation type not given).
* ydeW represses expression of ego, yneA, ydeY, ydeZ, yneB, SPUL_3584 [lsrG] and ydeW.
* crp induces expression of zur.

[Genes]
* ribA (SPUL_1522): GTP cyclohydrolase II [K01497; EC 3.5.4.25]
* aroH (SPUL_1163): 3-deoxy-D-arabinoheptulosonate 7-phosphate synthase [K01626; EC 2.5.1.54]
* aroG (SPUL_2216): phospho-2-dehydro-3-deoxyheptonate aldolase (DAHP synthetase) phenylalanine repressible [K01626; EC 2.5.1.54]
* aroF (SPUL_2736): phospho-2-dehydro-3-deoxyheptonate aldolase, tyr-sensitive [K01626; EC 2.5.1.54]
* fadD (SPUL_1635): long-chain-fatty-acid--CoA ligase [K01897; EC 6.2.1.3]
* livG (SPUL_4017): high-affinity branched-chain amino acid transport ATP-binding protein [K01995]
* livF (SPUL_4018): high-affinity branched-chain amino acid transport ATP-binding protein [K01996]
* livH (SPUL_4015): high-affinity branched-chain amino acid transport system permease protein [K01997]
* livM (SPUL_4016): high-affinity branched-chain amino acid transport system permease protein [K01998]
* livJ (SPUL_4010): leu/ile/val/thr-binding protein [K01999]
* livK (SPUL_4014): leucine-specific binding protein [K01999]
* SPUL_1062: putative ABC transport ATP-binding protein [K02031]
* SPUL_1063: putative ABC transport ATP-binding subunit [K02032]
* SPUL_1060: putative inner membrane transport protein [K02033]
* SPUL_1061: putative inner membrane transport protein [K02034]
* SPUL_1059: putative substrate-binding transport protein [K02035]
* flhC (SPUL_1810): flagellar transcriptional activator [K02402]
* flhD (SPUL_1811): flagellar transcriptional activator FlhD [K02403]
* secA (SPUL_0144): preprotein translocase SecA subunit [K03070; EC 7.4.2.8]
* secB (SPUL_3863): preprotein translocase subunit SecB [K03071]
* secE (SPUL_3439): preprotein translocase subunit SecE [K03073]
* secG (SPUL_3300): preprotein translocase subunit SecG [K03075]
* secY (SPUL_4163): preprotein translocase subunit SecY [K03076]
* ffh (SPUL_2743): signal recognition particle protein [K03106; EC 3.6.5.4]
* ftsY (SPUL_4006): fused signal recognition particle receptor [K03110]
* SPUL_2563: preprotein translocase subunit YajC [K03210]
* SPUL_3725: YidC/Oxa1 family membrane protein insertase [K03217]
* hfq (SPUL_4351): host factor-I protein(HF-I) [K03666]
* luxS (SPUL_2816): autoinducer-2 production protein LuxS [K07173; EC 4.4.1.21]
* ygiY (SPUL_3187): putative two-component system sensor histidine kinase [K07645; EC 2.7.13.3]
* ygiX (SPUL_3186): putative two-component system response regulator [K07666]
* kdpE (SPUL_2260): KDP operon transcriptional regulatory protein [K07667]
* yfhK (SPUL_0310): putative sensor kinase protein [K07711; EC 2.7.13.3]
* yfhA (SPUL_0312): putative transcriptional regulator [K07715]
* rcsA (SPUL_1870): colanic acid capsullar biosynthesis activation protein A [K07781]
* sdiA (SPUL_1838): cell-division regulatory protein [K07782]
* yneB (SPUL_3585): putative aldolase [K08321; EC 2.3.1.245]
* zur (SPUL_4231): Fur family transcriptional regulator, zinc uptake regulator [K09823]
* SPUL_1402: hypothetical protein [K09936]
* SPUL_4030: hypothetical protein [K09936]
* yneA (SPUL_3586): putative ABC transport protein, solute-binding component [K10555]
* ydeY (SPUL_3588): putative ABC transporter permease protein [K10556]
* ydeZ (SPUL_3587): putative ABC transporter, membrane component [K10557]
* ego (SPUL_3589): putative ABC transporter ATP-binding protein [K10558]
* oppF (SPUL_1556): oligopeptide transport ATP-binding protein (OppF) [K10823]
* crp (SPUL_4115): cyclic AMP receptor protein,catabolite gene activator [K10914]
* SPUL_3584: hypothetical protein [K11530; EC 5.3.1.32]
* ydeW (SPUL_3591): lsr operon transcriptional repressor [K11531]
* ribD (SPUL_2551): riboflavin biosynthesis protein RibD [K11752; EC 3.5.4.26, 1.1.1.193]
* SPUL_1512: hypothetical protein [K14051; EC 3.1.4.52]
* mppA (SPUL_1487): periplasmic murein peptide-binding protein MppA [K15580]
* oppA (SPUL_1560): periplasmic oligopeptide-binding protein precursor (OppA) [K15580]
* oppB (SPUL_1559): oligopeptide transport system permease protein (OppB) [K15581]
* oppC (SPUL_1558): oligopeptide transport system permease protein (OppC) [K15582]
* oppD (SPUL_1557): oligopeptide transport ATP-binding protein (OppD) [K15583]
* yohG (SPUL_0718): outer membrane protein, multidrug efflux system [K18139]
